One subsystem of GCA_029023865.1 (dienerlab/2026_strain_course), a genome-scale metabolic model of an organism or community that the file does not name: 87 reactions and 26 genes.

1. ATP:D-glucose 6-phosphotransferase, EC 2.7.1.1, 2.7.1.2
   D-Glucose + ATP -> H+ + ADP + D-glucose-6-phosphate  (cytosol)
   Genes: CP118969_1_2260

2. D-glucose-6-phosphate aldose-ketose-isomerase, EC 5.3.1.9
   D-glucose-6-phosphate <-> D-fructose-6-phosphate  (cytosol)
   Genes: CP118969_1_2390

3. beta-D-Glucose 6-phosphate ketol-isomerase, EC 5.3.1.9
   beta-D-Glucose 6-phosphate <-> D-fructose-6-phosphate  (cytosol)
   Genes: CP118969_1_2390

4. D-glucose-6-phosphate:NADP+ 1-oxidoreductase, EC 1.1.1.49
   NADP + D-glucose-6-phosphate <-> H+ + NADPH + 6-phospho-D-glucono-1-5-lactone  (cytosol)
   Genes: CP118969_1_2441

5. 6-Phospho-D-glucono-1,5-lactone lactonohydrolase, EC 3.1.1.31
   H2O + 6-phospho-D-glucono-1-5-lactone -> H+ + 6-Phospho-D-gluconate  (cytosol)
   Genes: CP118969_1_2379

6. beta-D-Glucose-6-phosphate:NADP+ 1-oxoreductase, EC 1.1.1.49
   NADP + beta-D-Glucose 6-phosphate <-> H+ + NADPH + 6-phospho-D-glucono-1-5-lactone  (cytosol)
   Genes: CP118969_1_2441

7. D-glucose-6-phosphate:NADP+ 1-oxidoreductase, EC 1.1.1.49
   NADP + 6-O-phosphonato-alpha-D-glucopyranose <-> H+ + NADPH + 6-phospho-D-glucono-1-5-lactone  (cytosol)
   Genes: CP118969_1_2441

8. alpha-D-Glucose 6-phosphate ketol-isomerase, EC 5.3.1.9
   D-glucose-6-phosphate <-> beta-D-Glucose 6-phosphate  (cytosol)
   Genes: CP118969_1_2390

9. 2-phospho-D-glycerate hydro-lyase (phosphoenolpyruvate-forming), EC 4.2.1.11
   2-Phospho-D-glycerate <-> H2O + Phosphoenolpyruvate  (cytosol)
   Genes: CP118969_1_1868 or CP118969_1_276

10. ATP:pyruvate 2-O-phosphotransferase, EC 2.7.1.40
   H+ + ADP + Phosphoenolpyruvate -> Pyruvate + ATP  (cytosol)
   Genes: CP118969_1_1424

11. (S)-Lactate:NAD+ oxidoreductase, EC 1.1.1.27
   NAD + L-Lactate <-> H+ + Pyruvate + NADH  (cytosol)
   Genes: CP118969_1_1130 or CP118969_1_1423 or CP118969_1_378 or CP118969_1_679 or CP118969_1_680

12. (R)-Lactate:NAD+ oxidoreductase, EC 1.1.1.28
   NAD + D-Lactate <-> H+ + Pyruvate + NADH  (cytosol)

13. GTP:pyruvate 2-O-phosphotransferase, EC 2.7.1.40
   H+ + Phosphoenolpyruvate + GDP -> Pyruvate + GTP  (cytosol)
   Genes: CP118969_1_1424

14. CTP:pyruvate 2-O-phosphotransferase, EC 2.7.1.40
   H+ + Phosphoenolpyruvate + CDP -> Pyruvate + CTP  (cytosol)
   Genes: CP118969_1_1424

15. UTP:pyruvate 2-O-phosphotransferase, EC 2.7.1.40
   H+ + UDP + Phosphoenolpyruvate -> Pyruvate + UTP  (cytosol)
   Genes: CP118969_1_1424

16. ITP:pyruvate 2-O-phosphotransferase, EC 2.7.1.40
   H+ + Phosphoenolpyruvate + IDP -> Pyruvate + ITP  (cytosol)
   Genes: CP118969_1_1424

17. ITP:D-glucose 6-phosphotransferase, EC 2.7.1.1, 2.7.1.2
   D-Glucose + ITP -> H+ + D-glucose-6-phosphate + IDP  (cytosol)
   Genes: CP118969_1_2260

18. ITP:D-fructose 6-phosphotransferase, EC 2.7.1.1, 2.7.1.2
   D-Fructose + ITP -> H+ + IDP + D-fructose-6-phosphate  (cytosol)
   Genes: CP118969_1_2260

19. ITP:D-mannose 6-phosphotransferase, EC 2.7.1.1, 2.7.1.2
   ITP + D-Mannose -> H+ + IDP + D-mannose-6-phosphate  (cytosol)
   Genes: CP118969_1_2260

20. ITP:D-glucosamine 6-phosphotransferase, EC 2.7.1.1, 2.7.1.2
   ITP + GLUM -> H+ + IDP + D-Glucosamine phosphate  (cytosol)
   Genes: CP118969_1_2260

21. ITP:D-hexose 6-phosphotransferase, EC 2.7.1.1, 2.7.1.2
   ITP + D-Hexose -> IDP + D-Hexose 6-phosphate  (cytosol)
   Genes: CP118969_1_2260

22. ITP:D-hexose 6-phosphotransferase, EC 2.7.1.1, 2.7.1.2
   ITP + Sorbitol -> H+ + IDP + Sorbitol 6-phosphate  (cytosol)
   Genes: CP118969_1_2260

23. ITP:D-glucose 6-phosphotransferase, EC 2.7.1.1, 2.7.1.2
   ITP + ALPHA-D-GLUCOSE -> H+ + IDP + 6-O-phosphonato-alpha-D-glucopyranose  (cytosol)
   Genes: CP118969_1_2260

24. alpha-D-Glucose 6-phosphate ketol-isomerase, EC 5.3.1.9
   6-O-phosphonato-alpha-D-glucopyranose <-> 6-O-phosphonato-beta-D-fructofuranose  (cytosol)
   Genes: CP118969_1_2390

25. ITP:D-glucose 6-phosphotransferase, EC 2.7.1.1, 2.7.1.2
   beta-D-Glucose + ITP -> H+ + IDP + beta-D-Glucose 6-phosphate  (cytosol)
   Genes: CP118969_1_2260

26. ITP:D-fructose 6-phosphotransferase, EC 2.7.1.1, 2.7.1.2
   D-Fructose + ITP -> H+ + IDP + 6-O-phosphonato-beta-D-fructofuranose  (cytosol)
   Genes: CP118969_1_2260

27. ITP:D-mannose 6-phosphotransferase, EC 2.7.1.1, 2.7.1.2
   ITP + ALPHA-D-MANNOSE -> H+ + IDP + D-mannose-6-phosphate  (cytosol)
   Genes: CP118969_1_2260

28. ITP:D-mannose 6-phosphotransferase, EC 2.7.1.1, 2.7.1.2
   ITP + beta-D-Mannose -> H+ + IDP + D-mannose-6-phosphate  (cytosol)
   Genes: CP118969_1_2260

29. ITP:D-glucosamine 6-phosphotransferase, EC 2.7.1.1, 2.7.1.2
   ITP + beta-D-Glucosamine -> H+ + IDP + D-Glucosamine phosphate  (cytosol)
   Genes: CP118969_1_2260

30. dATP:pyruvate 2-O-phosphotransferase, EC 2.7.1.40
   H+ + Phosphoenolpyruvate + dADP -> Pyruvate + dATP  (cytosol)
   Genes: CP118969_1_1424

31. dATP:D-glucose 6-phosphotransferase, EC 2.7.1.1, 2.7.1.2
   D-Glucose + dATP -> H+ + D-glucose-6-phosphate + dADP  (cytosol)
   Genes: CP118969_1_2260

32. dATP:D-fructose 6-phosphotransferase, EC 2.7.1.1, 2.7.1.2
   D-Fructose + dATP -> H+ + D-fructose-6-phosphate + dADP  (cytosol)
   Genes: CP118969_1_2260

33. dATP:D-mannose 6-phosphotransferase, EC 2.7.1.1, 2.7.1.2
   dATP + D-Mannose -> H+ + D-mannose-6-phosphate + dADP  (cytosol)
   Genes: CP118969_1_2260

34. dATP:D-glucosamine 6-phosphotransferase, EC 2.7.1.1, 2.7.1.2
   dATP + GLUM -> H+ + D-Glucosamine phosphate + dADP  (cytosol)
   Genes: CP118969_1_2260

35. dATP:D-hexose 6-phosphotransferase, EC 2.7.1.1, 2.7.1.2
   dATP + D-Hexose -> dADP + D-Hexose 6-phosphate  (cytosol)
   Genes: CP118969_1_2260

36. dATP:D-hexose 6-phosphotransferase, EC 2.7.1.1, 2.7.1.2
   dATP + Sorbitol -> H+ + dADP + Sorbitol 6-phosphate  (cytosol)
   Genes: CP118969_1_2260

37. dATP:D-glucose 6-phosphotransferase, EC 2.7.1.1, 2.7.1.2
   dATP + ALPHA-D-GLUCOSE -> H+ + dADP + 6-O-phosphonato-alpha-D-glucopyranose  (cytosol)
   Genes: CP118969_1_2260

38. dATP:D-glucose 6-phosphotransferase, EC 2.7.1.1, 2.7.1.2
   beta-D-Glucose + dATP -> H+ + dADP + beta-D-Glucose 6-phosphate  (cytosol)
   Genes: CP118969_1_2260

39. dATP:D-fructose 6-phosphotransferase, EC 2.7.1.1, 2.7.1.2
   D-Fructose + dATP -> H+ + dADP + 6-O-phosphonato-beta-D-fructofuranose  (cytosol)
   Genes: CP118969_1_2260

40. dATP:D-mannose 6-phosphotransferase, EC 2.7.1.1, 2.7.1.2
   dATP + ALPHA-D-MANNOSE -> H+ + D-mannose-6-phosphate + dADP  (cytosol)
   Genes: CP118969_1_2260

41. dATP:D-mannose 6-phosphotransferase, EC 2.7.1.1, 2.7.1.2
   dATP + beta-D-Mannose -> H+ + D-mannose-6-phosphate + dADP  (cytosol)
   Genes: CP118969_1_2260

42. dATP:D-glucosamine 6-phosphotransferase, EC 2.7.1.1, 2.7.1.2
   dATP + beta-D-Glucosamine -> H+ + D-Glucosamine phosphate + dADP  (cytosol)
   Genes: CP118969_1_2260

43. dGTP:pyruvate 2-O-phosphotransferase, EC 2.7.1.40
   H+ + Phosphoenolpyruvate + dGDP -> Pyruvate + dGTP  (cytosol)
   Genes: CP118969_1_1424

44. NTP:pyruvate O2-phosphotransferase, EC 2.7.1.40
   H+ + Phosphoenolpyruvate + NDP -> Pyruvate + NTP  (cytosol)
   Genes: CP118969_1_1424

45. Ethanol:NAD+ oxidoreductase, EC 1.1.1.1
   NAD + Ethanol <-> H+ + NADH + Acetaldehyde  (cytosol)
   Genes: CP118969_1_2380 or CP118969_1_583

46. acetaldehyde:NAD+ oxidoreductase (CoA-acetylating), EC 1.2.1.10
   NAD + CoA + Acetaldehyde <-> H+ + NADH + Acetyl-CoA  (cytosol)
   Genes: CP118969_1_2380

47. acetyl-CoA:phosphate acetyltransferase, EC 2.3.1.8
   Phosphate + Acetyl-CoA <-> CoA + Acetylphosphate  (cytosol)
   Genes: CP118969_1_762

48. ATP:D-fructose 6-phosphotransferase, EC 2.7.1.1, 2.7.1.2
   ATP + D-Fructose -> H+ + ADP + D-fructose-6-phosphate  (cytosol)
   Genes: CP118969_1_2260

49. Glycerol:NAD+ oxidoreductase, EC 1.1.1.1
   NAD + Glycerol <-> H+ + NADH + D-Glyceraldehyde  (cytosol)
   Genes: CP118969_1_1244 or CP118969_1_2198 or CP118969_1_2380 or CP118969_1_268 or CP118969_1_339 or CP118969_1_506 or CP118969_1_583

50. butanal:NAD+ oxidoreductase (CoA-acylating), EC 1.2.1.10
   NAD + CoA + Butanal <-> H+ + NADH + Butyryl-CoA  (cytosol)
   Genes: CP118969_1_2380

51. ATP:D-mannose 6-phosphotransferase, EC 2.7.1.1, 2.7.1.2
   ATP + D-Mannose -> H+ + ADP + D-mannose-6-phosphate  (cytosol)
   Genes: CP118969_1_2260

52. 2-Phospho-D-glycerate 2,3-phosphomutase, EC 5.4.2.11
   2-Phospho-D-glycerate <-> 3-Phosphoglycerate  (cytosol)
   Genes: CP118969_1_342

53. ATP:3-phospho-D-glycerate 1-phosphotransferase, EC 2.7.2.3
   ATP + 3-Phosphoglycerate <-> ADP + 1,3-Bisphospho-D-glycerate  (cytosol)
   Genes: CP118969_1_245

54. D-Glyceraldehyde-3-phosphate:NAD+ oxidoreductase(phosphorylating), EC 1.2.1.12
   Phosphate + NAD + Glyceraldehyde3-phosphate <-> H+ + NADH + 1,3-Bisphospho-D-glycerate  (cytosol)
   Genes: CP118969_1_1954 or CP118969_1_2485

55. 3-phospho-D-glycerate 1,2-phosphomutase, EC 5.4.2.11
   H+ + 1,3-Bisphospho-D-glycerate -> DPG  (cytosol)
   Genes: CP118969_1_342

56. 2,3-bisphospho-D-glycerate 2-phosphohydrolase, EC 5.4.2.11
   H2O + DPG -> Phosphate + 2 H+ + 3-Phosphoglycerate  (cytosol)
   Genes: CP118969_1_342

57. D-Ribulose-5-phosphate 3-epimerase, EC 5.1.3.1
   D-Ribulose5-phosphate <-> D-Xylulose5-phosphate  (cytosol)
   Genes: CP118969_1_2138

58. D-Xylulose 5-phosphate D-glyceraldehyde-3-phosphate-lyase (adding phosphate; acetyl-phosphate-forming), EC 4.1.2.9
   Phosphate + D-Xylulose5-phosphate -> H2O + Acetylphosphate + Glyceraldehyde3-phosphate  (cytosol)
   Genes: CP118969_1_933

59. ATP:beta-D-glucose 6-phosphotransferase, EC 2.7.1.1, 2.7.1.2
   beta-D-Glucose + ATP -> H+ + ADP + beta-D-Glucose 6-phosphate  (cytosol)
   Genes: CP118969_1_2260

60. ATP:D-glucosamine 6-phosphotransferase, EC 2.7.1.1, 2.7.1.2
   ATP + GLUM -> H+ + ADP + D-Glucosamine phosphate  (cytosol)
   Genes: CP118969_1_2260

61. Retinol:NAD+ oxidoreductase, EC 1.1.1.1
   NAD + Retinol <-> H+ + NADH + Retinal  (cytosol)
   Genes: CP118969_1_2380 or CP118969_1_583

62. (R)-Mevalonate:NAD+ oxidoreductase, EC 1.1.1.1
   NADH + Mevaldate -> NAD + Mevalonic acid  (cytosol)
   Genes: CP118969_1_2380 or CP118969_1_583

63. Propane-1,3-diol:NAD+ 1-oxidoreductase, EC 1.1.1.1
   H+ + NADH + Propanal <-> NAD + Optal  (cytosol)
   Genes: CP118969_1_2380 or CP118969_1_583

64. Phenylethylalcohol:NAD+ oxidoreductase, EC 1.1.1.1
   NAD + 2-phenylethanol <-> H+ + NADH + alpha-Tolualdehyde  (cytosol)
   Genes: CP118969_1_2380 or CP118969_1_583

65. ATP:D-hexose 6-phosphotransferase, EC 2.7.1.1, 2.7.1.2
   ATP + D-Hexose -> ADP + D-Hexose 6-phosphate  (cytosol)
   Genes: CP118969_1_2260

66. ATP:D-hexose 6-phosphotransferase, EC 2.7.1.1, 2.7.1.2
   ATP + Sorbitol -> H+ + ADP + Sorbitol 6-phosphate  (cytosol)
   Genes: CP118969_1_2260

67. 3-Mercaptolactate:NAD+ oxidoreductase, EC 1.1.1.27
   NAD + 3-Mercaptolactate <-> H+ + NADH + Mercaptopyruvate  (cytosol)
   Genes: CP118969_1_1130 or CP118969_1_1423 or CP118969_1_378 or CP118969_1_679 or CP118969_1_680

68. 3-Phospho-D-erythronate hydro-lyase, EC 4.2.1.11
   3-Phospho-D-erythronate <-> H2O + Phosphoenol-4-deoxy-3-tetrulosonate  (cytosol)
   Genes: CP118969_1_1868 or CP118969_1_276

69. 4-Hydroxyphenylethanol:NAD+ oxidoreductase, EC 1.1.1.1
   NAD + Tyrosol <-> H+ + NADH + 4-Hydroxyphenylacetaldehyde  (cytosol)
   Genes: CP118969_1_2380 or CP118969_1_583

70. rxn03282, EC 1.1.1.1
   NAD + 5beta-Cholestane-3alpha,7alpha,26-triol <-> H+ + NADH + 3alpha,7alpha-Dihydroxy-5beta-cholestan-26-al  (cytosol)
   Genes: CP118969_1_2380 or CP118969_1_583

71. 3,4-Dihydroxyphenylethyleneglycol:NAD+ oxidoreductase, EC 1.1.1.1
   NAD + 3,4-Dihydroxyphenylethyleneglycol <-> H+ + NADH + 3,4-Dihydroxymandelaldehyde  (cytosol)
   Genes: CP118969_1_2380 or CP118969_1_583

72. 3-Methylbutanol:NAD(P) oxidoreductase, EC 1.1.1.1
   NAD + Isoamyl alcohol <-> H+ + NADH + 3-Methylbutanal  (cytosol)
   Genes: CP118969_1_2380 or CP118969_1_583

73. 1-hydroxymethylnaphthalene:NAD+ oxidoreductase, EC 1.1.1.1
   NAD + 1-Naphthalenemethanol <-> H+ + NADH + 1-Naphthaldehyde  (cytosol)
   Genes: CP118969_1_2380 or CP118969_1_583

74. (2-naphthyl)methanol:NAD+ oxidoreductase, EC 1.1.1.1
   NAD + (2-Naphthyl)methanol <-> H+ + NADH + 2-Naphthaldehyde  (cytosol)
   Genes: CP118969_1_2380 or CP118969_1_583

75. Trichloroethanol:NAD+ oxidoreductase, EC 1.1.1.1
   H+ + NADH + Chloral hydrate -> H2O + NAD + Trichloroethanol  (cytosol)
   Genes: CP118969_1_2380 or CP118969_1_583

76. alcophosphamide:NAD+ oxidoreductase, EC 1.1.1.1
   H+ + NADH + Aldophosphamide <-> NAD + Alcophosphamide  (cytosol)
   Genes: CP118969_1_2380 or CP118969_1_583

77. 2-phenyl-1,3-propanediol monocarbamate:NAD+ oxidoreductase, EC 1.1.1.1
   NAD + 2-Phenyl-1,3-propanediol monocarbamate <-> H+ + NADH + 3-Carbamoyl-2-phenylpropionaldehyde  (cytosol)
   Genes: CP118969_1_2380 or CP118969_1_583

78. 4-hydroxy-5-phenyltetrahydro-1,3-oxazin-2-one:NAD+ oxidoreductase, EC 1.1.1.1
   NAD + 4-Hydroxy-5-phenyltetrahydro-1,3-oxazin-2-one <-> H+ + NADH + 5-Phenyl-1,3-oxazinane-2,4-dione  (cytosol)
   Genes: CP118969_1_2380 or CP118969_1_583

79. trans-3-Chloro-2-propene-1-ol:NAD+ oxidoreductase, EC 1.1.1.1
   NAD + trans-3-Chloro-2-propene-1-ol <-> H+ + NADH + 3-Chloroallyl aldehyde  (cytosol)
   Genes: CP118969_1_2380 or CP118969_1_583

80. cis-3-Chloro-2-propene-1-ol:NAD+ oxidoreductase, EC 1.1.1.1
   NAD + cis-3-Chloro-2-propene-1-ol <-> H+ + NADH + cis-3-Chloroallyl aldehyde  (cytosol)
   Genes: CP118969_1_2380 or CP118969_1_583

81. ATP:D-fructose 6-phosphotransferase, EC 2.7.1.1, 2.7.1.2
   ATP + D-Fructose -> H+ + ADP + 6-O-phosphonato-beta-D-fructofuranose  (cytosol)
   Genes: CP118969_1_2260

82. ATP:D-mannose 6-phosphotransferase, EC 2.7.1.1, 2.7.1.2
   ATP + ALPHA-D-MANNOSE -> H+ + ADP + D-mannose-6-phosphate  (cytosol)
   Genes: CP118969_1_2260

83. ATP:D-mannose 6-phosphotransferase, EC 2.7.1.1, 2.7.1.2
   ATP + beta-D-Mannose -> H+ + ADP + D-mannose-6-phosphate  (cytosol)
   Genes: CP118969_1_2260

84. ATP:alpha-D-glucose 6-phosphotransferase, EC 2.7.1.1, 2.7.1.2
   ATP + ALPHA-D-GLUCOSE -> H+ + ADP + 6-O-phosphonato-alpha-D-glucopyranose  (cytosol)
   Genes: CP118969_1_2260

85. ATP:D-glucosamine 6-phosphotransferase, EC 2.7.1.1, 2.7.1.2
   ATP + beta-D-Glucosamine -> H+ + ADP + D-Glucosamine phosphate  (cytosol)
   Genes: CP118969_1_2260

86. ATP:D-fructose 6-phosphotransferase, EC 2.7.1.1, 2.7.1.2
   ATP + FRUCTOSE -> H+ + ADP + 6-O-phosphonato-beta-D-fructofuranose  (cytosol)
   Genes: CP118969_1_2260

87. Ribulose Phosphate 3 Epimerase, EC 5.1.3.1
   L-ribulose-5-phosphate <-> L-Xylulose 5-phosphate  (cytosol)
   Genes: CP118969_1_2138

Genes: CP118969_1_1424, CP118969_1_2380, CP118969_1_762, CP118969_1_2260, CP118969_1_1868, CP118969_1_276, CP118969_1_1130, CP118969_1_1423, CP118969_1_378, CP118969_1_679, CP118969_1_680, CP118969_1_583, CP118969_1_2390, CP118969_1_2441, CP118969_1_1244, CP118969_1_2198, CP118969_1_268, CP118969_1_339, CP118969_1_506, CP118969_1_1954, CP118969_1_2485, CP118969_1_245, CP118969_1_342, CP118969_1_2138, CP118969_1_933, CP118969_1_2379

Subsystem: heterolactic fermentation